# Cardiolipin Biosynthesis CL(i-12:0/i-20:0/18:2(9Z,11Z)/18:2(9Z,11Z)) (SMP0053647, PW054555)

Organism: Homo sapiens
Category: Disease

## Reactions
1. NADH + Dihydroxyacetone phosphate + Hydrogen Ion => NAD + Glycerol 3-phosphate; enzyme: Glycerol-3-phosphate dehydrogenase [NAD(+)], cytoplasmic (GPD1)
2. Isododecanoyl-CoA + Glycerol 3-phosphate => Coenzyme A + LPA(i-12:0/0:0); enzyme: Glycerol-3-phosphate acyltransferase 1, mitochondrial (GPAM)
3. LPA(i-12:0/0:0) + Isoeicosanoyl-CoA => Coenzyme A + PA(i-12:0/i-20:0); enzyme: 1-acyl-sn-glycerol-3-phosphate acyltransferase epsilon (AGPAT5)
4. Cytidine triphosphate + PA(i-12:0/i-20:0) => CDP-DG(i-12:0/i-20:0) + Pyrophosphate; enzyme: Phosphatidate cytidylyltransferase 2 (CDS2); EC 2.7.7.41
5. CDP-DG(i-12:0/i-20:0) + Glycerol 3-phosphate => Cytidine monophosphate + PGP(i-12:0/i-20:0); enzyme: CDP-diacylglycerol--glycerol-3-phosphate 3-phosphatidyltransferase, mitochondrial (PGS1); EC 2.7.8.5
6. Water + PGP(i-12:0/i-20:0) => Phosphate + PG(i-12:0/i-20:0); enzyme: Phosphatidylglycerophosphatase and protein-tyrosine phosphatase 1 (PTPMT1)
7. CDP-DG(18:2(9Z,11Z)/18:2(9Z,11Z)) + PG(i-12:0/i-20:0) => Cytidine monophosphate + CL(i-12:0/i-20:0/18:2(9Z,11Z)/18:2(9Z,11Z)); enzyme: Cardiolipin synthase (CRLS1)

## Linked pathways
Glycolysis via Dihydroxyacetone phosphate

## Proteins
Phosphatidate cytidylyltransferase 2 (CDS2, O95674); Cardiolipin synthase (CRLS1, Q9UJA2); CDP-diacylglycerol--glycerol-3-phosphate 3-phosphatidyltransferase, mitochondrial (PGS1, Q32NB8); Glycerol-3-phosphate acyltransferase 1, mitochondrial (GPAM, Q9HCL2); Glycerol-3-phosphate dehydrogenase [NAD(+)], cytoplasmic (GPD1, P21695); Phosphatidylglycerophosphatase and protein-tyrosine phosphatase 1 (PTPMT1, Q8WUK0); 1-acyl-sn-glycerol-3-phosphate acyltransferase epsilon (AGPAT5, Q9NUQ2)

## Metabolites
CDP-DG(18:2(9Z,11Z)/18:2(9Z,11Z)); CDP-DG(i-12:0/i-20:0); CL(i-12:0/i-20:0/18:2(9Z,11Z)/18:2(9Z,11Z)); Coenzyme A; Cytidine monophosphate; Cytidine triphosphate; Dihydroxyacetone phosphate; Glycerol 3-phosphate; Hydrogen Ion; Isododecanoyl-CoA; Isoeicosanoyl-CoA; LPA(i-12:0/0:0); NAD; NADH; PA(i-12:0/i-20:0); PG(i-12:0/i-20:0); PGP(i-12:0/i-20:0); Phosphate; Pyrophosphate; Water

## Description
Cardiolipin (CL) is an important component of the inner mitochondrial membrane where it constitutes about 20% of the total lipid composition. It is essential for the optimal function of numerous enzymes that are involved in mitochondrial energy metabolism. (Wikipedia) Cardiolipin biosynthesis occurs mainly in the mitochondria, but there also exists an alternative synthesis route for CDP-diacylglycerol that takes place in the endoplasmic reticulum. This second route may supplement this pathway. All membrane-localized enzymes are coloured dark green in the image. First, dihydroxyacetone phosphate (or glycerone phosphate) from glycolysis is used by the cytosolic enzyme glycerol-3-phosphate dehydrogenase [NAD(+)] to synthesize sn-glycerol 3-phosphate. Second, the mitochondrial outer membrane enzyme glycerol-3-phosphate acyltransferase esterifies an acyl-group to the sn-1 position of sn-glycerol 3-phosphate to form 1-acyl-sn-glycerol 3-phosphate (lysophosphatidic acid or LPA). Third, the enzyme 1-acyl-sn-glycerol-3-phosphate acyltransferase converts LPA into phosphatidic acid (PA or 1,2-diacyl-sn-glycerol 3-phosphate) by esterifying an acyl-group to the sn-2 position of the glycerol backbone. PA is then transferred to the inner mitochondrial membrane to continue cardiolipin synthesis. Fourth, magnesium-dependent phosphatidate cytidylyltransferase catalyzes the conversion of PA into CDP-diacylglycerol. Fifth, CDP-diacylglycerol--glycerol-3-phosphate 3-phosphatidyltransferase synthesizes phosphatidylglycerophosphate (PGP). Sixth, phosphatidylglycerophosphatase and protein-tyrosine phosphatase dephosphorylates PGP to form phosphatidylglycerol (PG). Last, cardiolipin synthase catalyzes the synthesis of cardiolipin by transferring a phosphatidyl group from a second CDP-diacylglycerol to PG. It requires a divalent metal cation cofactor. Newly synthesized cardiolipins undergo remodeling, a process carried out by the enzyme tafazzin. A mutated tafazzin gene disrupts this post-synthetic remodeling and causes Barth syndrome (BTHS), an X-linked human disease (PMID: 16973164). BTHS patients seem to lack acyl specificity and consequently, many potential cardiolipin species can exist (PMID: 16226238).

## References
PMID 16678169, PMID 21173190, PMID 22409430, PMID 18238778, PMID 16460752, PMID 24549054, PMID 7772607, PMID 14702039, PMID 17974005